SRR9274689.asm1 (Gibbons-Lab/2021_microbiome_course_data): 4 hydroxyphenylacetate catabolism
Organism: an organism or community that the file does not name
5 reactions and 1 gene.
The model file names no subsystems; reactions are grouped by the subsystem or pathway that their identifiers have in BiGG, VMH, KEGG or MetaCyc, so a group may be only a fragment of its pathway.

1. 4 hydroxyphenylacetate 3 monooxygenase FADH2, EC 1.14.14.9
   4-Hydroxyphenylacetate + FADH2 + O2 -> 3-4-Dihydroxyphenylacetate + FAD + H2O  (cytosol)

2. 3 4 dihydroxyphenylacetate 2 3 dioxygenase, EC 1.13.11.15
   3-4-Dihydroxyphenylacetate + O2 -> 2-Hydroxy-5-carboxymethylmuconate-Semialdehyde + H+  (cytosol)

3. 4 carboxy 2 hydroxymuconate 6 semialdehyde dehydrogenase, EC 1.1.1.312, 1.2.1.60
   2-Hydroxy-5-carboxymethylmuconate-Semialdehyde + H2O + NAD+ -> 5-Carboxymethyl-2-hydroxymuconate + 2 H+ + NADH  (cytosol)

4. 5 carboxymethyl 2 hydroxymuconate delta isomerase, EC 5.3.3.10
   5-Carboxymethyl-2-hydroxymuconate -> 5-Carboxy-2-oxohept-3-enedioate  (cytosol)

5. 5 carboxy 2 oxohept 3 enedioate decarboxylation
   5-Carboxy-2-oxohept-3-enedioate + H+ -> 2-Hydroxyhepta-2-4-dienedioate + CO2  (cytosol)
   Genes: k141_91_88